One subsystem of L_lactis_310 (DriesClose/Validation-PaRMMoSaHN), a genome-scale metabolic model of an organism or community that the file does not name: 26 reactions and 4 genes.

reaction | equation | compartment | EC | gene rule | PMID
sn-Glycero-3-phosphocholine glycerophosphohydrolase | H2O + Glycerophosphocholine -> H+ + Glycerol-3-phosphate + Choline | cytosol | 3.1.4.2 | MAHDIM_00675 or MAHDIM_09735 | -
1-(sn-glycero-3-phospho)-1D-myo-inositol glycerophosphohydrolase | H2O + sn-glycero-3-Phospho-1-inositol -> H+ + Glycerol-3-phosphate + L-Inositol | cytosol | 3.1.4.46 | MAHDIM_00675 | -
sn-Glycero-3-phosphoethanolamine glycerophosphohydrolase | H2O + Glycerophosphoethanolamine -> H+ + Glycerol-3-phosphate + Aminoethanol | cytosol | 3.1.4.2 | MAHDIM_00675 or MAHDIM_09735 | -
CDP-choline:1,2-diacyl-sn-glycerol cholinephosphotransferase | CDPcholine + 1,2-Diacyl-sn-glycerol -> H+ + CMP + Lecithin | cytosol | 2.7.8.2, 2.7.8.16 | MAHDIM_10180 | -
Acyl-CoA:2-acyl-sn-glycerol-3-phosphate O-acyltransferase | Acyl-CoA + 2-Acyl-sn-glycerol 3-phosphate -> H+ + CoA + 1,2-diacyl-sn-glycerol 3-phosphate | cytosol | 2.3.1.51 | MAHDIM_00875 | -
CDP-choline:1-alkyl-2-acetylglycerol cholinephosphotransferase | CDPcholine + 1-Alkyl-2-acetyl-sn-glycerol <-> H+ + CMP + 2-Acetyl-1-alkyl-sn-glycero-3-phosphocholine | cytosol | 2.7.8.2, 2.7.8.16 | MAHDIM_10180 | -
CMP-N-trimethyl-2-aminoethylphosphonate:1,2-diacylglycerol cholinephosphotransferase | CMP-2-trimethylaminoethylphosphonate + 1,2-Diacyl-sn-glycerol <-> H+ + CMP + Diacylglyceryl-2-trimethylaminoethylphosphonate | cytosol | 2.7.8.2, 2.7.8.16 | MAHDIM_10180 | -
rxn07266 | CDPcholine + 1-Alkyl-2-acylglycerol <-> H+ + CMP + 1-Radyl-2-acyl-sn-glycero-3-phosphocholine | cytosol | 2.7.8.2, 2.7.8.16 | MAHDIM_10180 | -
1-tetradecanoyl-sn-glycerol 3-phosphate O-acyltransferase (n-C12:0) | H+ + Dodecanoyl-ACP + 1-dodecanoyl-sn-glycerol 3-phosphate -> ACP + 1,2-didodecanoyl-sn-glycerol 3-phosphate | cytosol | 2.3.1.51 | MAHDIM_00875 | -
1-tetradecanoyl-sn-glycerol 3-phosphate O-acyltransferase (n-C14:0) | H+ + Myristoyl-ACP + 1-tetradecanoyl-sn-glycerol 3-phosphate <-> ACP + 1,2-ditetradecanoyl-sn-glycerol 3-phosphate | cytosol | 2.3.1.51 | MAHDIM_00875 | -
1-tetradec-7-enoyl-sn-glycerol 3-phosphate O-acyltransferase (n-C14:1) | Tetradecenoyl-ACP + 1-tetradec-7-enoyl-sn-glycerol 3-phosphate -> ACP + 1,2-ditetradec-7-enoyl-sn-glycerol 3-phosphate | cytosol | 2.3.1.51 | MAHDIM_00875 | -
1-hexadecanoyl-sn-glycerol 3-phosphate O-acyltransferase (n-C16:0) | Palmitoyl-ACP + 1-hexadecanoyl-sn-glycerol 3-phosphate -> ACP + 1,2-dihexadecanoyl-sn-glycerol 3-phosphate | cytosol | 2.3.1.51 | MAHDIM_00875 | -
1-hexadec-7-enoyl-sn-glycerol 3-phosphate O-acyltransferase (n-C16:1) | Hexadecenoyl-ACP + 1-hexadec-9-enoyl-sn-glycerol 3-phosphate -> ACP + 1,2-dihexadec-9-enoyl-sn-glycerol 3-phosphate | cytosol | 2.3.1.51 | MAHDIM_00875 | -
1-octadecanoyl-sn-glycerol 3-phosphate O-acyltransferase (n-C18:0) | H+ + Octadecanoyl-ACP + 1-octadecanoyl-sn-glycerol 3-phosphate -> ACP + 1,2-dioctadecanoyl-sn-glycerol 3-phosphate | cytosol | 2.3.1.51 | MAHDIM_00875 | -
1-octadec-7-enoyl-sn-glycerol 3-phosphate O-acyltransferase (n-C18:1) | Octadecenoyl-ACP + 1-octadec-11-enoyl-sn-glycerol 3-phosphate -> ACP + 1,2-dioctadec-11-enoyl-sn-glycerol 3-phosphate | cytosol | 2.3.1.51 | MAHDIM_00875 | -
Glycerophosphodiester phosphodiesterase (Glycerophosphoserine) | H2O + Glycerophosphoserine -> H+ + L-Serine + Glycerol-3-phosphate | cytosol | 3.1.4.46 | MAHDIM_00675 | -
Glycerophosphodiester phosphodiesterase (Glycerophosphoglycerol) | H2O + Glycerophosphoglycerol -> H+ + Glycerol-3-phosphate + Glycerol | cytosol | 3.1.4.46 | MAHDIM_00675 | -
palmitoyl-1-acylglycerol-3-phosphate O-acyltransferase | Palmitoyl-CoA + 1-hexadecanoyl-sn-glycerol 3-phosphate -> CoA + 1,2-dihexadecanoyl-sn-glycerol 3-phosphate | cytosol | 2.3.1.51 | MAHDIM_00875 | -
myristoyl-1-acylglycerol-3-phosphate O-acyltransferase | H+ + Myristoyl-CoA + 1-tetradecanoyl-sn-glycerol 3-phosphate -> CoA + 1,2-ditetradecanoyl-sn-glycerol 3-phosphate | cytosol | 2.3.1.51 | MAHDIM_00875 | -
stearoyl-1-acylglycerol-3-phosphate O-acyltransferase | H+ + strcoa + 1-octadecanoyl-sn-glycerol 3-phosphate -> CoA + 1,2-dioctadecanoyl-sn-glycerol 3-phosphate | cytosol | 2.3.1.51 | MAHDIM_00875 | -
isoheptadecanoyl-1-acylglycerol-3-phosphate O-acyltransferase | fa11coa + 1-isoheptadecanoyl-sn-glycerol 3-phosphate -> H+ + CoA + 1,2-diisoheptadecanoyl-sn-glycerol 3-phosphate | cytosol | 2.3.1.51 | MAHDIM_00875 | -
anteisoheptadecanoyl-1-acylglycerol-3-phosphate O-acyltransferase | fa12coa + 1-anteisoheptadecanoyl-sn-glycerol 3-phosphate -> H+ + CoA + 1,2-dianteisoheptadecanoyl-sn-glycerol 3-phosphate | cytosol | 2.3.1.51 | MAHDIM_00875 | -
isotetradecanoyl-1-acylglycerol-3-phosphate O-acyltransferase | fa1coa + 1-isotetradecanoyl-sn-glycerol 3-phosphate -> H+ + CoA + 1,2-diisotetradecanoyl-sn-glycerol 3-phosphate | cytosol | 2.3.1.51 | MAHDIM_00875 | -
isopentadecanoyl-1-acylglycerol-3-phosphate O-acyltransferase | fa3coa + 1-isopentadecanoyl-sn-glycerol 3-phosphate -> H+ + CoA + 1,2-diisopentadecanoyl-sn-glycerol 3-phosphate | cytosol | 2.3.1.51 | MAHDIM_00875 | -
anteisopentadecanoyl-1-acylglycerol-3-phosphate O-acyltransferase | fa4coa + 1-anteisopentadecanoyl-sn-glycerol 3-phosphate -> H+ + CoA + 1,2-dianteisopentadecanoyl-sn-glycerol 3-phosphate | cytosol | 2.3.1.51 | MAHDIM_00875 | -
isohexadecanoyl-1-acylglycerol-3-phosphate O-acyltransferase | fa6coa + 1-isohexadecanoyl-sn-glycerol 3-phosphate -> H+ + CoA + 1,2-diisohexadecanoyl-sn-glycerol 3-phosphate | cytosol | 2.3.1.51 | MAHDIM_00875 | -

Subsystem: anandamide biosynthesis I